One subsystem of AGORA2 Salmonella enterica subsp enterica serovar 4512i str CVM23701, a genome-scale metabolic model of Salmonella enterica subsp enterica serovar 4512i str CVM23701, version 2.01: 7 reactions and 8 genes.

1. alpha-L-fucoside fucohydrolase
   alpha-L-Fucoside + H2O <=> L-fucose + alcohol  (cytosol)
   Genes: WP_000024779.1

2. CMP-N-acetylneuraminate:alpha-N-acetylneuraminyl-2,3-beta-D-galactoside alpha-2,8-N-acetylneuraminyltransferase
   CMP-N-acetyl-beta-neuraminate(2-) + alpha-N-acetylneuraminosyl-(2->3)-beta-D-galactosyl-(1->4)-beta-D-glucosylceramide(1-) <=> CMP + GD3 + H+  (cytosol)
   Genes: SE451236_RS08220 or WP_000348074.1

3. CMP-N-acetylneuraminate:alpha-N-acetylneuraminyl-2,3-beta-D-galactoside alpha-2,8-N-acetylneuraminyltransferase
   alpha-N-Acetylneuraminyl-2,3-beta-D-galactosyl-R + CMP-N-acetyl-beta-neuraminate(2-) <=> alpha-N-Acetylneuraminyl-2,8-alpha-N-acetylneuraminyl-2,3-beta-D- galactosyl-R + CMP + H+  (cytosol)
   Genes: SE451236_RS08220 or WP_000348074.1

4. Acylneuraminyl hydrolase
   N-acetylneuraminate + GT1b <=> GQ1 + H2O  (cytosol)
   Genes: WP_000871560.1 or SE451236_RS02015

5. Acylneuraminyl hydrolase
   N-acetylneuraminate + D-galactosyl-N-acylsphingosine + H+ <=> N-Acetylneuraminyl-Galactosylceramide + H2O  (cytosol)
   Genes: WP_000871560.1 or SE451236_RS02015

6. Dolichyl-beta-D-mannosyl-phosphate dolichylphosphohydrolase
   Dolichyl phosphate D-mannose, human liver homolog + 10 H2O <=> dolichyl phosphate(2-) + 10 H+ + 10 D-Mannose  (cytosol)
   Genes: WP_000595626.1

7. UDP-alpha-D-galactose:D-galactosyl-(1->4)-beta-D-glucosyl-R 3-beta-galactosyltransferase
   D-Galactosyl-1,4-beta-D-glucosyl-R + UDP-D-galactose(2-) <=> D-Galactosyl-1,3-beta-D-galactosyl-1,4-beta-D-glucosyl-R + H+ + UDP  (cytosol)
   Genes: WP_000741212.1 or SE451236_RS07215

Subsystem: N-glycan degradation